Organism: Megasphaera elsdenii
Category: Metabolite Pathway / Metabolic
Propagated by homology from SMP0653507

Summary
The metabolism of 1-Acyl-sn-glycero-3-phosphoethanolamine compounds represents a tightly coordinated sequence of biosynthetic and degradative processes that connect lipid metabolism with central carbon pathways such as glycolysis. The pathway typically begins with the formation of glycerol 3-phosphate, generated through the NADPH-dependent reduction of dihydroxyacetone phosphate (DHAP) by glycerol-3-phosphate dehydrogenase, linking the lipid pathway to glycolytic intermediates. This glycerol 3-phosphate then serves as a foundational scaffold for phospholipid biosynthesis. In the first acylation step, glycerol-3-phosphate acyltransferase transfers an acyl group from a corresponding acyl-CoA (such as lauroyl-, myristoyl-, or palmitoyl-CoA) to the sn-1 position, producing a lysophosphatidic acid (LysoPA) species. A second acyl chain, typically unsaturated, is added at the sn-2 position by 1-acylglycerol-3-phosphate O-acyltransferase, forming a fully acylated phosphatidic acid (PA). This PA is then activated by CDP-diglyceride synthetase using cytidine triphosphate (CTP) to yield CDP-diacylglycerol (CDP-DG), a key intermediate in the biosynthesis of phospholipids. Through the action of phosphatidylserine synthase, L-serine is incorporated to form phosphatidylserine (PS), which is subsequently decarboxylated by phosphatidylserine decarboxylase to produce phosphatidylethanolamine (PE). This PE can then undergo N-acylation of its ethanolamine headgroup, catalyzed by phospholipase A1, which transfers an additional acyl group (often saturated) from an acyl-CoA to form 1-Acyl-sn-glycero-3-phosphoethanolamine (N-acyl-PE). At this point, the N-acyl-PE molecule may function as a membrane-associated signaling or structural lipid. However, it can also be routed back into central metabolism. Glycerophosphoryl diester phosphodiesterase hydrolyzes the compound to yield 1-acyl-sn-glycerol 3-phosphate, ethanolamine, and a proton. The liberated ethanolamine is further catabolized by ethanolamine ammonia-lyase, which converts it into acetaldehyde and ammonia. Acetaldehyde is then oxidized by acetaldehyde dehydrogenase in the presence of NAD⁺ and Coenzyme A to form acetyl-CoA, a core metabolic intermediate that feeds directly into the TCA cycle or glycolysis via the acetyl-CoA.

Pathway: 1-Acyl-sn-glycero-3-phosphoglycerol (N-C18:0) metabolism (SMP0701573)